# Cardiolipin Biosynthesis CL(16:1(9Z)/20:4(5Z,8Z,11Z,14Z)/16:1(9Z)/22:6(4Z,7Z,10Z,13Z,16Z,19Z)) (SMP0093244, PW094265)

Organism: Rattus norvegicus
Category: Metabolite Pathway / Metabolic

## Summary
Cardiolipin (CL) is an important component of the inner mitochondrial membrane where it constitutes about 20% of the total lipid composition. It is essential for the optimal function of numerous enzymes that are involved in mitochondrial energy metabolism (Wikipedia). Cardiolipin biosynthesis occurs mainly in the mitochondria, but there also exists an alternative synthesis route for CDP-diacylglycerol that takes place in the endoplasmic reticulum. This second route may supplement this pathway. All membrane-localized enzymes are coloured dark green in the image. First, dihydroxyacetone phosphate (or glycerone phosphate) from glycolysis is used by the cytosolic enzyme glycerol-3-phosphate dehydrogenase [NAD(+)] to synthesize sn-glycerol 3-phosphate. Second, the mitochondrial outer membrane enzyme glycerol-3-phosphate acyltransferase esterifies an acyl-group to the sn-1 position of sn-glycerol 3-phosphate to form 1-acyl-sn-glycerol 3-phosphate (lysophosphatidic acid or LPA). Third, the enzyme 1-acyl-sn-glycerol-3-phosphate acyltransferase converts LPA into phosphatidic acid (PA or 1,2-diacyl-sn-glycerol 3-phosphate) by esterifying an acyl-group to the sn-2 position of the glycerol backbone. PA is then transferred to the inner mitochondrial membrane to continue cardiolipin synthesis. Fourth, magnesium-dependent phosphatidate cytidylyltransferase catalyzes the conversion of PA into CDP-diacylglycerol. Fifth, CDP-diacylglycerol--glycerol-3-phosphate 3-phosphatidyltransferase synthesizes phosphatidylglycerophosphate (PGP). Sixth, phosphatidylglycerophosphatase and protein-tyrosine phosphatase dephosphorylates PGP to form phosphatidylglycerol (PG). Last, cardiolipin synthase catalyzes the synthesis of cardiolipin by transferring a phosphatidyl group from a second CDP-diacylglycerol to PG. It requires a divalent metal cation cofactor.

## Reactions and transport
1. NADH + Dihydroxyacetone phosphate + Hydrogen Ion => NAD + Glycerol 3-phosphate; catalysed by Glycerol-3-phosphate dehydrogenase [NAD(+)], cytoplasmic (Gpd1l)
2. Palmitoleyl-CoA + Glycerol 3-phosphate => Coenzyme A + LPA(16:1(9Z)/0:0); catalysed by Glycerol-3-phosphate acyltransferase 2, mitochondrial (Gpat2)
3. LPA(16:1(9Z)/0:0) + Arachidonyl-CoA => Coenzyme A + PA(16:1(9Z)/20:4(5Z,8Z,11Z,14Z)); catalysed by 1-acylglycerol-3-phosphate O-acyltransferase 1
4. Transport: PA(16:1(9Z)/20:4(5Z,8Z,11Z,14Z)) [Mitochondrial Outer Membrane] => PA(16:1(9Z)/20:4(5Z,8Z,11Z,14Z)) [Mitochondrial Inner Membrane]
5. Cytidine triphosphate + PA(16:1(9Z)/20:4(5Z,8Z,11Z,14Z)) => Pyrophosphate + CDP-DG(16:1(9Z)/20:4(5Z,8Z,11Z,14Z)); catalysed by Phosphatidate cytidylyltransferase (Cds2); EC 2.7.7.41
6. CDP-DG(16:1(9Z)/20:4(5Z,8Z,11Z,14Z)) + Glycerol 3-phosphate => Cytidine monophosphate + PGP(16:1(9Z)/20:4(5Z,8Z,11Z,14Z)); catalysed by CDP-diacylglycerol--glycerol-3-phosphate 3-phosphatidyltransferase (Pgs1); EC 2.7.8.5
7. Water + PGP(16:1(9Z)/20:4(5Z,8Z,11Z,14Z)) => Phosphate + PG(16:1(9Z)/20:4(5Z,8Z,11Z,14Z)); catalysed by Phosphatidylglycerophosphatase and protein-tyrosine phosphatase 1 (Ptpmt1)
8. CDP-DG(16:1(9Z)/22:6(4Z,7Z,10Z,13Z,16Z,19Z)) + PG(16:1(9Z)/20:4(5Z,8Z,11Z,14Z)) => Cytidine monophosphate + CL(16:1(9Z)/20:4(5Z,8Z,11Z,14Z)/16:1(9Z)/22:6(4Z,7Z,10Z,13Z,16Z,19Z)); catalysed by Cardiolipin synthase (CMP-forming) (Crls1)

## Linked pathways
Glycolysis via Dihydroxyacetone phosphate

## Proteins
Phosphatidate cytidylyltransferase (Cds2, G3V8W2); Phosphatidylglycerophosphatase and protein-tyrosine phosphatase 1 (Ptpmt1, G3V7B6); CDP-diacylglycerol--glycerol-3-phosphate 3-phosphatidyltransferase (Pgs1, D4A5W8); Cardiolipin synthase (CMP-forming) (Crls1, Q5U2V5); Glycerol-3-phosphate dehydrogenase [NAD(+)] (Gpd1l, D3ZAP9); Glycerol-3-phosphate acyltransferase 2, mitochondrial (Gpat2, D3ZI76); 1-acylglycerol-3-phosphate O-acyltransferase 1

## Metabolites
Arachidonyl-CoA; CDP-DG(16:1(9Z)/20:4(5Z,8Z,11Z,14Z)); CDP-DG(16:1(9Z)/22:6(4Z,7Z,10Z,13Z,16Z,19Z)); CL(16:1(9Z)/20:4(5Z,8Z,11Z,14Z)/16:1(9Z)/22:6(4Z,7Z,10Z,13Z,16Z,19Z)); Coenzyme A; Cytidine monophosphate; Cytidine triphosphate; Dihydroxyacetone phosphate; Glycerol 3-phosphate; Hydrogen Ion; LPA(16:1(9Z)/0:0); NAD; NADH; PA(16:1(9Z)/20:4(5Z,8Z,11Z,14Z)); PG(16:1(9Z)/20:4(5Z,8Z,11Z,14Z)); PGP(16:1(9Z)/20:4(5Z,8Z,11Z,14Z)); Palmitoleyl-CoA; Phosphate; Pyrophosphate; Water

## References
PMID 15057822, PMID 22673903, PMID 15489334, PMID 15632090